Pathway: Carbon fixation in photosynthetic organisms - Listeria monocytogenes SLCC7179 (serotype 3a)
KEGG pathway lmos00710
Organism: Listeria monocytogenes SLCC7179 (serotype 3a) (Prokaryotes > Bacteria > Bacilli > Listeria)
The steps and any description are KEGG's general ones. This genome's genes are matched to them by orthology.
Class: Metabolism > Energy metabolism

## Reductive pentose phosphate cycle (Calvin cycle) (module M00165, partly present)
1) CO2 + D-Ribulose 1,5-bisphosphate => 3-Phospho-D-glycerate. Reaction R00024. No gene is listed for this step.
2) 3-Phospho-D-glycerate => 3-Phospho-D-glyceroyl phosphate. ATP + 3-Phospho-D-glycerate <=> ADP + 3-Phospho-D-glyceroyl phosphate (R01512, EC 2.7.2.3). Catalysed by phosphoglycerate kinase: pgk (LMOSLCC7179_2369).
3) 3-Phospho-D-glyceroyl phosphate => D-Glyceraldehyde 3-phosphate. D-Glyceraldehyde 3-phosphate + Orthophosphate + NAD+ <=> 3-Phospho-D-glyceroyl phosphate + NADH + H+ (R01061, EC 1.2.1.12). Catalysed by glyceraldehyde 3-phosphate dehydrogenase (phosphorylating): gap (LMOSLCC7179_2370).
4) D-Glyceraldehyde 3-phosphate <=> Glycerone phosphate (R01015, EC 5.3.1.1). Catalysed by triosephosphate isomerase (TIM): tpiA-1 (LMOSLCC7179_0332), tpi (LMOSLCC7179_2368).
5) D-Glyceraldehyde 3-phosphate + Glycerone phosphate => D-Fructose 1,6-bisphosphate. D-Fructose 1,6-bisphosphate <=> Glycerone phosphate + D-Glyceraldehyde 3-phosphate (R01068, EC 4.1.2.13). Catalysed by fructose-bisphosphate aldolase, class II: LMOSLCC7179_0346, LMOSLCC7179_2109, LMOSLCC7179_2110.
6) D-Fructose 1,6-bisphosphate => D-Fructose 6-phosphate. D-Fructose 1,6-bisphosphate + H2O <=> D-Fructose 6-phosphate + Orthophosphate (R00762, EC 3.1.3.11). Catalysed by fructose-1,6-bisphosphatase III: fbp (LMOSLCC7179_0806).
7) D-Fructose 6-phosphate + D-Glyceraldehyde 3-phosphate <=> D-Erythrose 4-phosphate + D-Xylulose 5-phosphate (R01067, EC 2.2.1.1). Catalysed by transketolase: tkt-1 (LMOSLCC7179_0328), LMOSLCC7179_1013, LMOSLCC7179_1014, tkt-2 (LMOSLCC7179_1275), tkt-3 (LMOSLCC7179_2630).
8) D-Erythrose 4-phosphate + Glycerone phosphate => Sedoheptulose 1,7-bisphosphate. Sedoheptulose 1,7-bisphosphate <=> Glycerone phosphate + D-Erythrose 4-phosphate (R01829, EC 4.1.2.13). Catalysed by fructose-bisphosphate aldolase, class II: LMOSLCC7179_0346, LMOSLCC7179_2109, LMOSLCC7179_2110.
9) From the product of step 7: D-Erythrose 4-phosphate + D-Fructose 6-phosphate => Sedoheptulose 7-phosphate + D-Glyceraldehyde 3-phosphate. Sedoheptulose 7-phosphate + D-Glyceraldehyde 3-phosphate <=> D-Erythrose 4-phosphate + D-Fructose 6-phosphate (R08575, EC 2.2.1.2). Catalysed by transaldolase: talC-1 (LMOSLCC7179_0329), talC-2 (LMOSLCC7179_2715).
10) From the product of step 8: Sedoheptulose 1,7-bisphosphate => Sedoheptulose 7-phosphate. Reaction R01845. No gene is listed for this step.
11) Sedoheptulose 7-phosphate + D-Glyceraldehyde 3-phosphate <=> D-Ribose 5-phosphate + D-Xylulose 5-phosphate (R01641, EC 2.2.1.1). Catalysed by transketolase: tkt-1, LMOSLCC7179_1013, LMOSLCC7179_1014, tkt-2, tkt-3.
12) D-Ribose 5-phosphate <=> D-Ribulose 5-phosphate (R01056, EC 5.3.1.6). Catalysed by ribose 5-phosphate isomerase A: rpiA (LMOSLCC7179_0956); ribose 5-phosphate isomerase B: rpiB-1 (LMOSLCC7179_0331), rpiB-2 (LMOSLCC7179_0471), rpiB (LMOSLCC7179_0715), rpiB-3 (LMOSLCC7179_2632), rpiB-4 (LMOSLCC7179_2644).
13) From the product of step 11: D-Xylulose 5-phosphate => D-Ribulose 5-phosphate. D-Ribulose 5-phosphate <=> D-Xylulose 5-phosphate (R01529, EC 5.1.3.1). Catalysed by ribulose-phosphate 3-epimerase: LMOSLCC7179_0472, rpe-1 (LMOSLCC7179_0478), LMOSLCC7179_0714, rpe-2 (LMOSLCC7179_1791), rpe-3 (LMOSLCC7179_2629), LMOSLCC7179_2631.
14) D-Ribulose 5-phosphate => D-Ribulose 1,5-bisphosphate. Reaction R01523. No gene is listed for this step.

## Further reactions
* Pyruvate => Phosphoenolpyruvate. ATP + Pyruvate + Orthophosphate <=> AMP + Phosphoenolpyruvate + Diphosphate (R00206, EC 2.7.9.1). Catalysed by pyruvate, orthophosphate dikinase: ppdK (LMOSLCC7179_1840).
